One subsystem of Pichia pastoris (DTUBiobuilder-2021/Pheast), a genome-scale metabolic model of Komagataella pastoris: 18 reactions and 16 genes.

1. Shikimate:NADP+ 3-oxidoreductase
   H+_H + NADPH_C21H30N7O17P3 + 3-Dehydroshikimate_C7H8O5 -> NADP+_C21H29N7O17P3 + Shikimate_C7H10O5  (cytosol)
   Genes: PAS_chr3_0506

2. ATP:shikimate 3-phosphotransferase
   ATP_C10H16N5O13P3 + Shikimate_C7H10O5 -> ADP_C10H15N5O10P2 + Shikimate 3-phosphate_C7H11O8P  (cytosol)
   Genes: PAS_chr3_0506

3. Phosphoenolpyruvate:3-phosphoshikimate
   Phosphoenolpyruvate_C3H5O6P + Shikimate 3-phosphate_C7H11O8P -> Orthophosphate_H3PO4 + 5-O-(1-Carboxyvinyl)-3-phosphoshikimate_C10H13O10P  (cytosol)
   Genes: PAS_chr3_0506

4. 5-O-(1-Carboxyvinyl)-3-phosphoshikimate phosphate-lyase
   5-O-(1-Carboxyvinyl)-3-phosphoshikimate_C10H13O10P -> Orthophosphate_H3PO4 + Chorismate_C10H10O6  (cytosol)
   Genes: PAS_chr2-1_0637

5. chorismate pyruvate-lyase (amino-accepting; anthranilate-forming)
   L-Glutamine_C5H10N2O3 + Chorismate_C10H10O6 -> Pyruvate_C3H4O3 + L-Glutamate_C5H9NO4 + Anthranilate_C7H7NO2  (cytosol)
   Genes: PAS_chr3_0962 or PAS_chr2-1_0158 or PAS_chr2-2_0075

6. L-Phenylalanine:2-oxoglutarate aminotransferase
   L-Glutamate_C5H9NO4 + Phenylpyruvate_C9H8O3 <-> 2-Oxoglutarate_C5H6O5 + L-Phenylalanine_C9H11NO2  (cytosol)
   Genes: PAS_chr1-4_0608 or PAS_chr4_0147

7. L-Tyrosine:2-oxoglutarate aminotransferase
   L-Glutamate_C5H9NO4 + 3-(4-Hydroxyphenyl)pyruvate_C9H8O4 <-> 2-Oxoglutarate_C5H6O5 + L-Tyrosine_C9H11NO3  (cytosol)
   Genes: PAS_chr1-4_0608 or PAS_chr4_0147

8. N-(5-Phospho-D-ribosyl)anthranilate:pyrophosphate
   5-Phospho-alpha-D-ribose 1-diphosphate_C5H13O14P3 + Anthranilate_C7H7NO2 -> Diphosphate_P2H4O7 + N-(5-Phospho-D-ribosyl)anthranilate_C12H16NO9P  (cytosol)
   Genes: PAS_chr4_0294

9. N-(5-Phospho-beta-D-ribosyl)anthranilate ketol-isomerase
   N-(5-Phospho-D-ribosyl)anthranilate_C12H16NO9P -> 1-(2-Carboxyphenylamino)-1-deoxy-D-ribulose 5-phosphate_C12H16NO9P  (cytosol)
   Genes: PAS_chr1-3_0029

10. 1-(2-Carboxyphenylamino)-1-deoxy-D-ribulose-5-phosphate
   1-(2-Carboxyphenylamino)-1-deoxy-D-ribulose 5-phosphate_C12H16NO9P -> H2O_H2O + CO2_CO2 + Indoleglycerol phosphate_C11H14NO6P  (cytosol)
   Genes: PAS_chr3_0962

11. L-serine hydro-lyase (adding indole; L-tryptophan-forming)
   Indoleglycerol phosphate_C11H14NO6P + L-Serine_C3H7NO3 -> H2O_H2O + D-Glyceraldehyde 3-phosphate_C3H7O6P + L-Tryptophan_C11H12N2O2  (cytosol)
   Genes: PAS_chr3_0634 or PAS_chr2-1_0679

12. (1S,2R)-1-C-(indol-3-yl)glycerol 3-phosphate D-glyceraldehyde-3-phosphate lyase
   Indoleglycerol phosphate_C11H14NO6P <-> D-Glyceraldehyde 3-phosphate_C3H7O6P + Indole_C8H7N  (cytosol)
   Genes: PAS_chr3_0634 or PAS_chr2-1_0679

13. Phosphoenolpyruvate:D-erythrose-4-phosphate
   H2O_H2O + Phosphoenolpyruvate_C3H5O6P + D-Erythrose 4-phosphate_C4H9O7P -> Orthophosphate_H3PO4 + 2-Dehydro-3-deoxy-D-arabino-heptonate 7-phosphate_C7H13O10P  (cytosol)
   Genes: PAS_chr1-4_0218 or PAS_chr3_0936

14. 2-Dehydro-3-deoxy-D-arabino-heptonate 7-phosphate phosphate-lyase
   2-Dehydro-3-deoxy-D-arabino-heptonate 7-phosphate_C7H13O10P -> Orthophosphate_H3PO4 + 3-Dehydroquinate_C7H10O6  (cytosol)
   Genes: PAS_chr3_0506

15. 3-Dehydroquinate hydro-lyase
   3-Dehydroquinate_C7H10O6 -> H2O_H2O + 3-Dehydroshikimate_C7H8O5  (cytosol)
   Genes: PAS_chr3_0506

16. Chorismate pyruvatemutase
   Chorismate_C10H10O6 -> Prephenate_C10H10O6  (cytosol)
   Genes: PAS_chr4_0437 or PAS_chr4_0050

17. Prephenate:NADP+ oxidoreductase(decarboxylating)
   NADP+_C21H29N7O17P3 + Prephenate_C10H10O6 -> H+_H + CO2_CO2 + NADPH_C21H30N7O17P3 + 3-(4-Hydroxyphenyl)pyruvate_C9H8O4  (cytosol)
   Genes: PAS_chr2-2_0317

18. prephenate hydro-lyase (decarboxylating; phenylpyruvate-forming)
   Prephenate_C10H10O6 -> H2O_H2O + CO2_CO2 + Phenylpyruvate_C9H8O3  (cytosol)
   Genes: PAS_chr4_0437

Subsystem: Phenylalanine, tyrosine and tryptophan biosynthesis